archaetidylserine and archaetidylethanolamine biosynthesis in an organism or community that the file does not name
Subsystem of bin37.mdl (vicru93/Community-scale-metabolic-modelling-in-AD), a genome-scale metabolic model of an organism or community that the file does not name. It holds 7 reactions and 10 genes.
The model file names no subsystems; reactions are grouped by the subsystem or pathway that their identifiers have in BiGG, VMH, KEGG or MetaCyc, so a group may be only a fragment of its pathway.

- Geranylgeranyl diphosphate + DL-Glyceryl 1-phosphate → PPi + H+ + 3-(O-geranylgeranyl)-sn-glycerol 1-phosphate in the cytosol. prenyltransferase (EC 2.5.1.41), encoded by bin37.fa_assembly.RAST.CDS.1731 and bin37.fa_assembly.RAST.CDS.1731_mRNA.
- Geranylgeranyl diphosphate + 3-(O-geranylgeranyl)-sn-glycerol 1-phosphate → PPi + H+ + 2,3-Bis-O-(geranylgeranyl)glycerol 1-phosphate in the cytosol. geranylgeranyloxyglycerol phosphate geranylgeranyltransferase (EC 2.5.1.42), encoded by bin37.fa_assembly.RAST.CDS.2409_mRNA and bin37.fa_assembly.RAST.CDS.2417 and bin37.fa_assembly.RAST.CDS.2409 and bin37.fa_assembly.RAST.CDS.2417_mRNA.
- 16 Oxidized-ferredoxins + (2S)-2,3-bis{[(3R,7R,11R)-3,7,11,15-tetramethylhexadecyl]oxy}propyl phosphate ⇌ 16 H+ + 2,3-Bis-O-(geranylgeranyl)glycerol 1-phosphate + 16 Reduced-ferredoxins in the cytosol. [c0], encoded by bin37.fa_assembly.RAST.CDS.2607 and bin37.fa_assembly.RAST.CDS.2607_mRNA.
- CTP + (2S)-2,3-bis{[(3R,7R,11R)-3,7,11,15-tetramethylhexadecyl]oxy}propyl phosphate ⇌ PPi + 5'-O-[({[(2S)-2,3-bis{[(3R,7R,11R)-3,7,11,15-tetramethylhexadecyl]oxy}propoxy]phosphinato}oxy)phosphinato]cytidine in the cytosol. [c0] (EC 2.7.7.67), encoded by bin37.fa_assembly.RAST.CDS.165 and bin37.fa_assembly.RAST.CDS.165_mRNA.
- L-Serine + 5'-O-[({[(2S)-2,3-bis{[(3R,7R,11R)-3,7,11,15-tetramethylhexadecyl]oxy}propoxy]phosphinato}oxy)phosphinato]cytidine → CMP + H+ + (2S,8S,13R,17R,21R)-2-azaniumyl-13,17,21,25-tetramethyl-5-oxido-8-{[(3R,7R,11R)-3,7,11,15-tetramethylhexadecyl]oxy}-4,6,10-trioxa-5-phosphahexacosan-1-oate 5-oxide in the cytosol. rxn41413_c0 (EC 2.7.8.38), no gene assigned.
- H+ + (2S,8S,13R,17R,21R)-2-azaniumyl-13,17,21,25-tetramethyl-5-oxido-8-{[(3R,7R,11R)-3,7,11,15-tetramethylhexadecyl]oxy}-4,6,10-trioxa-5-phosphahexacosan-1-oate 5-oxide → CO2 + 2,3-O-phytanyl-sn-glycero-1-phosphoethanolamine in the cytosol. rxn45998_c0, no gene assigned.
- H+ + (2S,8S,12E,16E,20E)-2-azaniumyl-13,17,21,25-tetramethyl-5-oxido-8-{[(2E,6E,10E)-3,7,11,15-tetramethylhexadeca-2,6,10,14-tetraen-1-yl]oxy}-4,6,10-trioxa-5-phosphahexacosa-12,16,20,24-tetraen-1-oate 5-oxide → CO2 + 2,3-bis-O-geranylgeranyl-sn-glycero-1-phosphoethanolamine in the cytosol. archaetidylserine decarboxylase, no gene assigned.

Genes: bin37.fa_assembly.RAST.CDS.1731, bin37.fa_assembly.RAST.CDS.1731_mRNA, bin37.fa_assembly.RAST.CDS.165, bin37.fa_assembly.RAST.CDS.165_mRNA, bin37.fa_assembly.RAST.CDS.2409_mRNA, bin37.fa_assembly.RAST.CDS.2417, bin37.fa_assembly.RAST.CDS.2409, bin37.fa_assembly.RAST.CDS.2417_mRNA, bin37.fa_assembly.RAST.CDS.2607, bin37.fa_assembly.RAST.CDS.2607_mRNA